KBase model GCF_000024185.1: Biotin metabolism
Organism: Methanobrevibacter ruminantium M1
4 reactions and 4 genes.
The model file names no subsystems; reactions are grouped by the subsystem or pathway that their identifiers have in BiGG, VMH, KEGG or MetaCyc, so a group may be only a fragment of its pathway.

1. 6-Carboxyhyxanoate:CoA ligase (AMP-forming), EC 6.2.1.14
   ATP + CoA + Pimelate -> PPi + AMP + H+ + Pimeloyl-CoA  (cytosol)
   Genes: bioW

2. 6-Carboxyhexanoyl-CoA:L-alanine C-carboxyhexanoyltransferase (decarboxylating), EC 2.3.1.47
   L-Alanine + H+ + Pimeloyl-CoA -> CoA + CO2 + 8-Amino-7-oxononanoate  (cytosol)
   Genes: bioF

3. S-Adenosyl-L-methionine:8-amino-7-oxononanoate aminotransferase, EC 2.6.1.62
   S-Adenosyl-L-methionine + 8-Amino-7-oxononanoate <-> 7-8-Diaminononanoate + S-Adenosyl-4-methylthio-2-oxobutanoate  (cytosol)
   Genes: bioA

4. 7,8-Diaminononanoate:carbon-dioxide cyclo-ligase, EC 6.3.3.3
   ATP + CO2 + 7-8-Diaminononanoate -> ADP + Phosphate + 3 H+ + Dethiobiotin  (cytosol)
   Genes: bioD